AGORA 1.03 Pyramidobacter piscolens W5455: Purine synthesis
Organism: Pyramidobacter piscolens W5455
11 reactions and 13 genes.

1. adenylsuccinate lyase, EC 4.3.2.2
   N6-(1,2-Dicarboxyethyl)-AMP <-> AMP + Fumarate  (cytosol)
   Genes: 352165.3.peg.95

2. adenylosuccinate lyase, EC 4.3.2.2
   (S)-2-[5-Amino-1-(5-phospho-D-ribosyl)imidazole-4-carboxamido]succinate <-> 5-Amino-1-(5-Phospho-D-ribosyl)imidazole-4-carboxamide + Fumarate  (cytosol)
   Genes: 352165.3.peg.95

3. Phosphoribosylaminoimidazolecarboxamide Formyltransferase, EC 2.1.2.3
   10-Formyltetrahydrofolate + 5-Amino-1-(5-Phospho-D-ribosyl)imidazole-4-carboxamide <-> 5-Formamido-1-(5-phospho-D-ribosyl)imidazole-4-carboxamide + 5,6,7,8-Tetrahydrofolate  (cytosol)
   Genes: 352165.3.peg.1278

4. IMP Cyclohydrolase, EC 2.1.2.3, 3.5.4.10
   Water + IMP <-> 5-Formamido-1-(5-phospho-D-ribosyl)imidazole-4-carboxamide  (cytosol)
   Genes: 352165.3.peg.1278

5. Glutamine Phosphoribosyldiphosphate Amidotransferase, EC 2.4.2.14
   L-glutamine + Water + 5-Phospho-alpha-D-ribose 1-diphosphate -> L-glutamate(1-) + Diphosphate + 5-Phospho-beta-D-ribosylamine  (cytosol)
   Genes: 352165.3.peg.558 or 352165.3.peg.560

6. phosphoribosylglycinamide synthetase
   ATP + Glycine + 5-Phospho-beta-D-ribosylamine -> ADP + N1-(5-Phospho-D-ribosyl)glycinamide + proton + hydrogenphosphate  (cytosol)
   Genes: 352165.3.peg.1277 or 352165.3.peg.2335

7. phosphoribosylglycinamide formyltransferase, irreversible
   10-Formyltetrahydrofolate + N1-(5-Phospho-D-ribosyl)glycinamide -> N2-Formyl-N1-(5-phospho-D-ribosyl)glycinamide + proton + 5,6,7,8-Tetrahydrofolate  (cytosol)
   Genes: 352165.3.peg.1279

8. Phosphoribosylformylglycinamidine Synthase, EC 6.3.5.3
   ATP + N2-Formyl-N1-(5-phospho-D-ribosyl)glycinamide + L-glutamine + Water -> ADP + 2-(Formamido)-N1-(5-phospho-D-ribosyl)acetamidine + L-glutamate(1-) + proton + hydrogenphosphate  (cytosol)
   Genes: 352165.3.peg.1281 or 352165.3.peg.1282 or 352165.3.peg.1283

9. phosphoribosylaminoimidazole synthase, EC 6.3.3.1
   ATP + 2-(Formamido)-N1-(5-phospho-D-ribosyl)acetamidine -> ADP + 5-amino-1-(5-phospho-D-ribosyl)imidazole + 2 proton + hydrogenphosphate  (cytosol)
   Genes: 352165.3.peg.1280

10. Phosphoribosylaminoimidazole carboxylase
   5-amino-1-(5-phospho-D-ribosyl)imidazole + ATP + Bicarbonate -> 5-amino-1-(5-phospho-D-ribosyl)imidazole-4-carboxylate + ADP + proton + hydrogenphosphate  (cytosol)
   Genes: 352165.3.peg.2334

11. phosphoribosylaminoimidazolesuccinocarboxamide synthase, EC 6.3.2.6
   5-amino-1-(5-phospho-D-ribosyl)imidazole-4-carboxylate + L-aspartate(1-) + ATP -> (S)-2-[5-Amino-1-(5-phospho-D-ribosyl)imidazole-4-carboxamido]succinate + ADP + proton + hydrogenphosphate  (cytosol)
   Genes: 352165.3.peg.2040